Caprolactam degradation in Sulfolobus islandicus (strain M.14.25 / Kamchatka #1)
Subsystem of Path2Models BMID000000141535, a genome-scale metabolic model of Sulfolobus islandicus (strain M.14.25 / Kamchatka #1). It holds 1 reaction and 5 genes.
The model assigns no subsystems; reactions are grouped by the KEGG pathway of their KEGG reaction, so a group may be only a fragment of its pathway. Arrows are two-way because the pipeline did not curate directions.

1. (S)-3-hydroxyacyl-CoA:NAD+ oxidoreductase (MNXR60328_i), EC 1.1.1.157, 1.1.1.35
   H(+) + NADH(2-) + 3-oxoadipyl-CoA(5-) ⇌ 3-hydroxyadipyl-CoA + NAD(+)  (intracellular)
   Genes: M1425_RS11820 [M1425_2357] or M1425_RS12205 [M1425_2437] or MetaCyc_GI7C_307_MONOMER or MetaCyc_GI7C_846_MONOMER or MetaCyc_GI7C_1537_MONOMER